KBase model GCF_000500935.1: Inorganic Ion Transport and Metabolism
Organism: Spiroplasma apis B31
5 reactions and 4 genes.
The model file names no subsystems; reactions are grouped by the subsystem or pathway that their identifiers have in BiGG, VMH, KEGG or MetaCyc, so a group may be only a fragment of its pathway.

reaction | equation | compartment | EC | gene rule | PMID
rxn05516_c0: Cadmium-translocating P-type ATPase | H2O [cytosol] + ATP [cytosol] + Cd2+ [cytosol] -> ADP [cytosol] + Phosphate [cytosol] + H+ [cytosol] + Cd2+ [extracellular space] | several | 3.6.3.3, 3.6.3.46, 3.A.3.-.- | SAPIS_RS03320 and SAPIS_RS01330 and SAPIS_RS01405 | -
rxn05145_c0: phosphate-transporting ATPase | H2O [cytosol] + ATP [cytosol] + Phosphate [extracellular space] <-> ADP [cytosol] + 2 Phosphate [cytosol] + H+ [cytosol] | several | 3.6.3.27, 3.A.1.7.-, 7.3.2.1 | SAPIS_RS04185 | -
rxn05195_c0: ATP phosphohydrolase (ferric-ion-transporting) | H2O [cytosol] + ATP [cytosol] + fe3 [extracellular space] -> ADP [cytosol] + Phosphate [cytosol] + H+ [cytosol] + fe3 [cytosol] | several | 3.6.3.30, 7.2.2.e | - | -
rxn10343_c0: Mercury (Hg+2) ABC transporter | H2O [cytosol] + ATP [cytosol] + Hg2+ [cytosol] -> ADP [cytosol] + Phosphate [cytosol] + H+ [cytosol] + Hg2+ [extracellular space] | several | - | SAPIS_RS03320 and SAPIS_RS01330 and SAPIS_RS01405 | -
rxn08688_c0: Hydrogen sulfide oxidation | Sulfate + H+ -> 2 O2 + H2S | cytosol | - | - | -

Genes: SAPIS_RS03320, SAPIS_RS01330, SAPIS_RS01405, SAPIS_RS04185